model_updatedBiggDatabase (BioSystemsUM/bit-analysis): Reactions with no subsystem (part 3 of 8)
Organism: an organism or community that the file does not name
1009 reactions and 520 genes.

reaction | equation | compartment | EC | gene rule | PMID
ARGTRS__cytop: arg L c+atp c+trnaarg c→amp c+argtrna c+ppi c | trnaarg c TRNA(Arg) + arg L c L-Arginine + atp c ATP C10H12N5O13P3 → amp c AMP C10H12N5O7P + argtrna c L-Arginyl-tRNA(Arg) + ppi c Diphosphate | cytosol | 6.1.1.19 | NP_218385 | -
PROTEIN__cytop: 0.488ala L c+0.281arg L c+0.229asn L c+0.229asp L c+40.0atp c+0.087cys L c+0.25gln L c+0.25glu L c+0.582gly c+0.09his L c+0.276ile L c+0.428leu L c+0.326lys L c+0.146met L c+0.176phe L c+0.21pro L c+0.205ser L c+0.241thr L c+0.054trp L c+0.131tyr L c+0.402val L c→40.0adp c+40.0pi c+protein c | 0.241 thr L c L-Threonine + 0.281 arg L c L-Arginine + 0.582 gly c Glycine + 0.25 glu L c L-Glutamate + 0.229 asn L c L-Asparagine + 0.09 his L c L-Histidine + 0.054 trp L c L-Tryptophan + 0.488 ala L c L-Alanine + 0.402 val L c L-Valine + 0.087 cys L c L-Cysteine + 0.131 tyr L c L-Tyrosine + 0.21 pro L c L-Proline + 0.276 ile L c L-Isoleucine + 0.428 leu L c L-Leucine + 0.146 met L c L-Methionine + 0.326 lys L c L-Lysine + 0.229 asp L c L-Aspartate + 0.176 phe L c L-Phenylalanine + 0.205 ser L c L-Serine + 40 atp c ATP C10H12N5O13P3 + 0.25 gln L c L-Glutamine → 40 pi c Phosphate + 40 adp c ADP C10H12N5O10P2 + protein c Torasemide-M3 | cytosol | - | - | -
TMDPP__cytop: pi c+thymd c⇌2dr1p c+thym c | pi c Phosphate + thymd c Thymidine C10H14N2O5 ⇌ thym c Thymine C5H6N2O2 + 2dr1p c 2-Deoxy-D-ribose 1-phosphate | cytosol | 2.4.2.2, 2.4.2.4 | NP_217195 | -
PTA2__cytop: pi c+ppcoa c→coa c+ppap c | pi c Phosphate + ppcoa c Propanoyl-CoA → ppap c Propanoyl phosphate + coa c Coenzyme A | cytosol | 2.3.1.8, 2.3.1.222 | NP_217608 | -
CRNCAL2__cytop: atp c+coa c+crn c→adp c+crncoa c+pi c | crn c L-Carnitine + atp c ATP C10H12N5O13P3 + coa c Coenzyme A → pi c Phosphate + adp c ADP C10H12N5O10P2 + crncoa c L-Carnitinyl-CoA | cytosol | - | NP_215958 or NP_216776 or NP_216373 or NP_217791 or NP_218352 or NP_214546 or NP_216312 or NP_215025 or NP_216580 or NP_215259 or NP_215277 or NP_216662 or NP_218150 | -
CRNCDH__cytop: crncoa c⇌ctbtcoa c+h2o c | crncoa c L-Carnitinyl-CoA ⇌ ctbtcoa c Crotonobetainyl-CoA + h2o c H2O H2O | cytosol | 4.2.1.149 | NP_214701 or NP_214607 or YP_177941 or NP_216115 or NP_215390 or YP_177758 or NP_217983 or NP_218010 or YP_177800 | -
CRNCBCT__cytop: crn c+ctbtcoa c⇌crncoa c+ctbt c | ctbtcoa c Crotonobetainyl-CoA + crn c L-Carnitine ⇌ ctbt c Crotonobetaine + crncoa c L-Carnitinyl-CoA | cytosol | 2.8.3.21 | NP_216998 or NP_216489 | -
CRNBTCT__cytop: bbtcoa c+crn c⇌crncoa c+gbbtn c | bbtcoa c Gamma-butyrobetainyl-CoA + crn c L-Carnitine ⇌ gbbtn c Gamma-butyrobetaine + crncoa c L-Carnitinyl-CoA | cytosol | 2.8.3.21 | NP_216998 or NP_216489 | -
CRNCAR__cytop: crncoa c⇌crnDcoa c | crncoa c L-Carnitinyl-CoA ⇌ crnDcoa c D-carnitinyl-CoA | cytosol | - | NP_214701 or NP_214607 or YP_177941 or NP_216115 or NP_215390 or YP_177758 or NP_217983 or NP_218010 or YP_177800 | -
CTBTCAL2__cytop: atp c+coa c+ctbt c→adp c+ctbtcoa c+pi c | ctbt c Crotonobetaine + atp c ATP C10H12N5O13P3 + coa c Coenzyme A → ctbtcoa c Crotonobetainyl-CoA + pi c Phosphate + adp c ADP C10H12N5O10P2 | cytosol | - | NP_215958 or NP_216776 or NP_216373 or NP_217791 or NP_218352 or NP_214546 or NP_216312 or NP_215025 or NP_216580 or NP_215259 or NP_215277 or NP_216662 or NP_218150 | -
2OH3K5MPPISO__cytop: h2o c+hkmpp c⇌pi c+dhmtp c | hkmpp c 2-Hydroxy-3-keto-5-methylthiopentenyl-1-phosphate + h2o c H2O H2O ⇌ pi c Phosphate + dhmtp c 1,2-Dihydroxy-5-(methylthio)pent-1-en-3-one | cytosol | 3.1.3.77, 3.1.3.87 | - | -
SUCOAS__cytop: atp c+coa c+succ c⇌adp c+pi c+succoa c | succ c Succinate + atp c ATP C10H12N5O13P3 + coa c Coenzyme A ⇌ pi c Phosphate + adp c ADP C10H12N5O10P2 + succoa c Succinyl-CoA | cytosol | 6.2.1.5 | NP_214518 and NP_218417 | -
ASNTRAT__cytop: atp c+gln L c+h2o c+asptrna asn c⇌adp c+asntrna c+glu L c+h c+pi c | asptrna asn c L-Aspartyl-tRNA(Asn) + atp c ATP C10H12N5O13P3 + h2o c H2O H2O + gln L c L-Glutamine ⇌ asntrna c L-Asparaginyl-tRNA(Asn) + pi c Phosphate + adp c ADP C10H12N5O10P2 + h c H+ + glu L c L-Glutamate | cytosol | 6.3.5.6 | - | -
GLUSx_copy1__cytop: akg c+gln L c+h c+nadh c⇌2.0glu L c+nad c | akg c 2-Oxoglutarate + h c H+ + nadh c Nicotinamide adenine dinucleotide - reduced + gln L c L-Glutamine ⇌ 2 glu L c L-Glutamate + nad c Nicotinamide adenine dinucleotide | cytosol | 1.4.1.14 | NP_218344 and NP_214650 | -
GLUTRS__cytop: atp c+glu L c+trnaglu c→amp c+glutrna c+ppi c | trnaglu c TRNA (Glu) + glu L c L-Glutamate + atp c ATP C10H12N5O13P3 → amp c AMP C10H12N5O7P + ppi c Diphosphate + glutrna c L-Glutamyl-tRNA(Glu) | cytosol | 6.1.1.17, 6.1.1.24 | NP_216545 | -
GLUTRR__cytop: glutrna c+h c+nadph c→glu1sa c+nadp c+trnaglu c | h c H+ + nadph c Nicotinamide adenine dinucleotide phosphate - reduced + glutrna c L-Glutamyl-tRNA(Glu) → trnaglu c TRNA (Glu) + nadp c Nicotinamide adenine dinucleotide phosphate + glu1sa c L-Glutamate 1-semialdehyde | cytosol | 1.2.1.70 | NP_216916 | -
G1SAT__cytop: glu1sa c⇌5aop c | glu1sa c L-Glutamate 1-semialdehyde ⇌ 5aop c 5-Amino-4-oxopentanoate | cytosol | 5.4.3.8 | NP_217483 | -
PPBNGS__cytop: 2.05aop c→h c+2.0h2o c+ppbng c | 2 5aop c 5-Amino-4-oxopentanoate → h c H+ + ppbng c Porphobilinogen + 2 h2o c H2O H2O | cytosol | 4.2.1.24 | NP_215527 | -
TMAOR1__cytop: h c+mql8 c+tmao c→h2o c+mqn8 c+tma c | mql8 c Menaquinol 8 + h c H+ + tmao c Trimethylamine N-oxide → tma c Trimethylamine + mqn8 c Menaquinone 8 + h2o c H2O H2O | cytosol | - | - | -
DHORD5__cytop: dhor S c+mqn8 c→mql8 c+orot c | mqn8 c Menaquinone 8 + dhor S c (S)-Dihydroorotate → mql8 c Menaquinol 8 + orot c Orotate C5H3N2O4 | cytosol | - | NP_216238 | -
FRD2__cytop: fum c+mql8 c→mqn8 c+succ c | mql8 c Menaquinol 8 + fum c Fumarate → mqn8 c Menaquinone 8 + succ c Succinate | cytosol | - | - | -
ASPO4__cytop: asp L c+mqn8 c→h c+iasp c+mql8 c | mqn8 c Menaquinone 8 + asp L c L-Aspartate → mql8 c Menaquinol 8 + h c H+ + iasp c Iminoaspartate | cytosol | - | NP_217238 or NP_217592 or NP_216767 or NP_217694 | -
HACD8__cytop: 3ohodcoa c+h c+nadh c⇌3hodcoa c+nad c | h c H+ + nadh c Nicotinamide adenine dinucleotide - reduced + 3ohodcoa c 3-Oxooctadecanoyl-CoA ⇌ nad c Nicotinamide adenine dinucleotide + 3hodcoa c (S)-3-Hydroxyoctadecanoyl-CoA | cytosol | 1.1.1.35 | YP_178004 | -
HACD8i__cytop: 3hodcoa c+nad c→3ohodcoa c+h c+nadh c | nad c Nicotinamide adenine dinucleotide + 3hodcoa c (S)-3-Hydroxyoctadecanoyl-CoA → h c H+ + nadh c Nicotinamide adenine dinucleotide - reduced + 3ohodcoa c 3-Oxooctadecanoyl-CoA | cytosol | 1.1.1.35 | YP_178004 | -
ACACT8r__cytop: 3ohodcoa c+coa c→accoa c+pmtcoa c | 3ohodcoa c 3-Oxooctadecanoyl-CoA + coa c Coenzyme A → accoa c Acetyl-CoA + pmtcoa c Palmitoyl-CoA (n-C16:0CoA) | cytosol | - | NP_215200 or NP_216736 or NP_218141 or YP_177985 or NP_214930 or NP_215087 | -
ACTF__cytop: accoa c+glyc3p c→coa c+aglp2 c | accoa c Acetyl-CoA + glyc3p c Glycerol 3-phosphate → aglp2 c 2-acyl-sn-glycerol 3-phosphate + coa c Coenzyme A | cytosol | - | NP_215200 or NP_216736 or NP_218141 or YP_177985 or NP_214930 or NP_217763 or NP_215087 | -
GCN5__cytop: coa c+pheacgly c⇌gly c+phaccoa c | pheacgly c Phenylacetylglycine + coa c Coenzyme A ⇌ gly c Glycine + phaccoa c Phenylacetyl-CoA | cytosol | - | NP_215200 or NP_216736 or NP_218141 or YP_177985 or NP_214930 or NP_217763 or NP_215087 | -
GLYCL__cytop: gly c+nad c+thf c→co2 c+mlthf c+nadh c+nh4 c | gly c Glycine + nad c Nicotinamide adenine dinucleotide + thf c 5,6,7,8-Tetrahydrofolate → nadh c Nicotinamide adenine dinucleotide - reduced + co2 c CO2 CO2 + mlthf c 5,10-Methylenetetrahydrofolate + nh4 c Ammonium | cytosol | 1.8.1.4, 1.4.4.2, 2.1.2.10 | NP_215518 and NP_214563 and NP_216830 and YP_007411507 and NP_217324 and NP_215383 and NP_217662 and NP_216337 | -
MTHFD__cytop: mlthf c+nadp c⇌methf c+nadph c | nadp c Nicotinamide adenine dinucleotide phosphate + mlthf c 5,10-Methylenetetrahydrofolate ⇌ nadph c Nicotinamide adenine dinucleotide phosphate - reduced + methf c 5,10-Methenyltetrahydrofolate | cytosol | 1.5.1.5 | NP_214588 | -
MTHFC__cytop: h2o c+methf c⇌10fthf c+h c | h2o c H2O H2O + methf c 5,10-Methenyltetrahydrofolate ⇌ h c H+ + 10fthf c 10-Formyltetrahydrofolate | cytosol | 3.5.4.9, 1.5.1.15 | NP_214588 | -
FMETTRS__cytop: 10fthf c+mettrna c→fmettrna c+h c+thf c | mettrna c L-Methionyl-tRNA (Met) + 10fthf c 10-Formyltetrahydrofolate → h c H+ + thf c 5,6,7,8-Tetrahydrofolate + fmettrna c N-Formylmethionyl-tRNA | cytosol | 2.1.2.9 | NP_216094 | -
UREA__cytop: 2.0h c+h2o c+urea c⇌co2 c+2.0nh4 c | 2 h c H+ + urea c Urea CH4N2O + h2o c H2O H2O ⇌ co2 c CO2 CO2 + 2 nh4 c Ammonium | cytosol | 3.5.1.5 | NP_217466 and YP_178010 and NP_216506 | -
GLNSP3__cytop: atp c+nh4 c+uaagmda c→adp c+h c+pi c+uaagtmda c | uaagmda c Undecaprenyl-diphospho-N-acetylmuramoyl-(N-acetylglucosamine)-L-ala-D-glu-meso-2,6-diaminopimeloyl-D-ala-D-ala + atp c ATP C10H12N5O13P3 + nh4 c Ammonium → pi c Phosphate + adp c ADP C10H12N5O10P2 + h c H+ + uaagtmda c Undecaprenyl-diphospho-N-acetylmuramoyl-(N-acetylglucosamine)-L-alanyl-D-glutaminyl-meso-2,6-diaminopimeloyl-D-alanyl-D-alanine | cytosol | 6.3.1.2 | NP_217412 or NP_216721 or NP_217718 | -
OCDOR__cytop: h c+malcoa c+nadph c→h2o c+nadp c+3opcoa c | h c H+ + nadph c Nicotinamide adenine dinucleotide phosphate - reduced + malcoa c Malonyl CoA C24H33N7O19P3S → nadp c Nicotinamide adenine dinucleotide phosphate + 3opcoa c 3-oxopropionyl-CoA + h2o c H2O H2O | cytosol | - | - | -
HPCOR__cytop: h c+nadph c+3opcoa c→nadp c+3hpcoa c | h c H+ + nadph c Nicotinamide adenine dinucleotide phosphate - reduced + 3opcoa c 3-oxopropionyl-CoA → 3hpcoa c 3-Hydroxypropionyl-CoA + nadp c Nicotinamide adenine dinucleotide phosphate | cytosol | - | - | -
HPHL__cytop: 3hpcoa c⇌h2o c+prpncoa c | 3hpcoa c 3-Hydroxypropionyl-CoA ⇌ prpncoa c Propenoyl-CoA + h2o c H2O H2O | cytosol | 4.2.1.17, 4.2.1.116 | YP_177661 or NP_214701 or NP_215390 or NP_217983 or NP_217949 or YP_007412423 or NP_218010 or NP_217736 or YP_177800 or NP_215197 or NP_215384 or NP_216190 or NP_214607 or YP_177941 or YP_178004 or YP_177758 or NP_218315 or NP_216115 or NP_215530 or NP_216527 | -
PCNO__cytop: nadp c+ppcoa c⇌h c+nadph c+prpncoa c | nadp c Nicotinamide adenine dinucleotide phosphate + ppcoa c Propanoyl-CoA ⇌ h c H+ + nadph c Nicotinamide adenine dinucleotide phosphate - reduced + prpncoa c Propenoyl-CoA | cytosol | 1.3.1.84 | - | -
CYSSADS__cytop: 3sala c+2.0h c→ala L c+so2 c | 2 h c H+ + 3sala c 3-Sulfino-L-alanine → ala L c L-Alanine + so2 c Sulfur dioxide | cytosol | 4.1.1.12, 4.4.1.1 | NP_215810 or NP_217988 or NP_217024 | -
OOAP__cytop: ala L c+mmtsa c⇌pyr c+aibut c | mmtsa c (S)-Methylmalonate semialdehyde + ala L c L-Alanine ⇌ aibut c L-3-Aminoisobutanoate + pyr c Pyruvate | cytosol | - | NP_216600 or NP_216446 or NP_217894 | -
POX__cytop: h2o c+pyr c+q8 c→ac c+co2 c+q8h2 c | pyr c Pyruvate + q8 c Ubiquinone-8 + h2o c H2O H2O → ac c Acetate + co2 c CO2 CO2 + q8h2 c Ubiquinol-8 | cytosol | - | NP_215011 or NP_217017 or YP_177814 or YP_177994 | -
ACLSb__cytop: pyr c+2ahethmpp c→alac S c+thmpp c | pyr c Pyruvate + 2ahethmpp_c_2-(alpha-Hydroxyethyl)thiamine diphosphate → thmpp c Thiamine diphosphate + alac S c (S)-2-Acetolactate | cytosol | - | NP_215011 or NP_217017 or (NP_216805 and NP_214648 and NP_215413) or NP_217571 or YP_177814 or YP_177994 or NP_217740 or NP_216022 | -
ACLSa__cytop: h c+pyr c+thmpp c→co2 c+2ahethmpp c | h c H+ + pyr c Pyruvate + thmpp c Thiamine diphosphate → co2 c CO2 CO2 + 2ahethmpp_c_2-(alpha-Hydroxyethyl)thiamine diphosphate | cytosol | - | - | -
ThDPAT__cytop: adp c+h c+thmpp c→athtp c+pi c | adp c ADP C10H12N5O10P2 + h c H+ + thmpp c Thiamine diphosphate → pi c Phosphate + athtp c Adenosine thiamine triphosphate | cytosol | - | - | -
PSCVT__cytop: pep c+skm5p c⇌3psme c+pi c | skm5p c Shikimate 5-phosphate + pep c Phosphoenolpyruvate ⇌ pi c Phosphate + 3psme c 5-O-(1-Carboxyvinyl)-3-phosphoshikimate | cytosol | 2.5.1.19 | YP_177891 | -
CHORS__cytop: 3psme c→chor c+pi c | 3psme c 5-O-(1-Carboxyvinyl)-3-phosphoshikimate → pi c Phosphate + chor c Chorismate | cytosol | 4.2.3.5 | NP_217711 | -
ADCS__cytop: chor c+gln L c→4adcho c+glu L c | chor c Chorismate + gln L c L-Glutamine → 4adcho c 4-amino-4-deoxychorismate + glu L c L-Glutamate | cytosol | 2.6.1.85 | NP_215650 and NP_215427 | -
TYRTA__cytop: akg c+tyr L c⇌34hpp c+glu L c | akg c 2-Oxoglutarate + tyr L c L-Tyrosine ⇌ glu L c L-Glutamate + 34hpp c 3-(4-Hydroxyphenyl)pyruvate | cytosol | 2.6.1.57, 2.6.1.5, 2.6.1.1, 2.6.1.9 | NP_215795 or NP_217712 or NP_217501 or NP_216547 or NP_217059 or NP_218184 | -
VALTA__cytop: akg c+val L c⇌3mob c+glu L c | akg c 2-Oxoglutarate + val L c L-Valine ⇌ 3mob c 3-Methyl-2-oxobutanoate + glu L c L-Glutamate | cytosol | 2.6.1.6, 2.6.1.42 | NP_215451 or NP_215008 or NP_218297 | -
MOHMT__cytop: 3mob c+h2o c+mlthf c→2dhp c+thf c | 3mob c 3-Methyl-2-oxobutanoate + mlthf c 5,10-Methylenetetrahydrofolate + h2o c H2O H2O → thf c 5,6,7,8-Tetrahydrofolate + 2dhp c 2-Dehydropantoate | cytosol | 2.1.2.11 | YP_009030041 | -
DPR__cytop: 2dhp c+h c+nadph c→nadp c+pant R c | h c H+ + nadph c Nicotinamide adenine dinucleotide phosphate - reduced + 2dhp c 2-Dehydropantoate → nadp c Nicotinamide adenine dinucleotide phosphate + pant R c (R)-Pantoate | cytosol | 1.1.1.169 | NP_216130 | -
HGENT__cytop: nadph c+o2 c+hgentis c⇌co2 c+nadp c+genald c | nadph c Nicotinamide adenine dinucleotide phosphate - reduced + hgentis c Homogentisate C8H7O4 + o2 c O2 O2 ⇌ co2 c CO2 CO2 + nadp c Nicotinamide adenine dinucleotide phosphate + genald c Genald | cytosol | - | - | -
FDR__cytop: nadph c+rdxo c⇌h c+nadp c+rdxr c | nadph c Nicotinamide adenine dinucleotide phosphate - reduced + rdxo c Rubredoxin oxidized ⇌ h c H+ + nadp c Nicotinamide adenine dinucleotide phosphate + rdxr c Rubredoxin reduced | cytosol | - | YP_007411812 or NP_215619 | -
NADH9__cytop: 2dmmq8 c+h c+nadh c→2dmmql8 c+nad c | h c H+ + nadh c Nicotinamide adenine dinucleotide - reduced + 2dmmq8 c 2-Demethylmenaquinone 8 → 2dmmql8 c 2-Demethylmenaquinol 8 + nad c Nicotinamide adenine dinucleotide | cytosol | - | NP_215950 or NP_217190 | -
DMSOR2__cytop: 2dmmql8 c+dmso c→2dmmq8 c+dms c+h2o c | 2dmmql8 c 2-Demethylmenaquinol 8 + dmso c Dimethyl sulfoxide → 2dmmq8 c 2-Demethylmenaquinone 8 + dms c Dimethyl sulfide + h2o c H2O H2O | cytosol | - | - | -
GLYCTO4__cytop: 2dmmq8 c+glyclt c→2dmmql8 c+glx c | 2dmmq8 c 2-Demethylmenaquinone 8 + glyclt c Glycolate C2H3O3 → 2dmmql8 c 2-Demethylmenaquinol 8 + glx c Glyoxylate | cytosol | - | - | -
AMMQLT8__cytop: 2dmmql8 c+amet c→ahcys c+h c+mql8 c | 2dmmql8 c 2-Demethylmenaquinol 8 + amet c S-Adenosyl-L-methionine → ahcys c S-Adenosyl-L-homocysteine + mql8 c Menaquinol 8 + h c H+ | cytosol | 2.1.1.163 | NP_216920 | -
PPCDC__cytop: 4ppcys c+h c→co2 c+pan4p c | h c H+ + 4ppcys c N-((R)-4-Phosphopantothenoyl)-L-cysteine → pan4p c Pantetheine 4'-phosphate + co2 c CO2 CO2 | cytosol | 4.1.1.36 | NP_217944 | -
PTPATi__cytop: atp c+h c+pan4p c→dpcoa c+ppi c | pan4p c Pantetheine 4'-phosphate + h c H+ + atp c ATP C10H12N5O13P3 → ppi c Diphosphate + dpcoa c Dephospho-CoA | cytosol | 2.7.7.3 | NP_218399 | -
EAR160x__cytop: h c+nadh c+tpalm2eACP c→nad c+palmACP c | h c H+ + nadh c Nicotinamide adenine dinucleotide - reduced + tpalm2eACP c Trans-Hexadec-2-enoyl-[acyl-carrier protein] → nad c Nicotinamide adenine dinucleotide + palmACP c Palmitoyl-ACP (n-C16:0ACP) | cytosol | 1.3.1.9 | NP_218440 or YP_177674 | -
XAND__cytop: h2o c+nad c+xan c→h c+nadh c+urate c | nad c Nicotinamide adenine dinucleotide + h2o c H2O H2O + xan c Xanthine → h c H+ + nadh c Nicotinamide adenine dinucleotide - reduced + urate c Urate C5H4N4O3 | cytosol | 1.17.1.4 | - | -
ALR2__cytop: h c+mthgxl c+nadph c→acetol c+nadp c | mthgxl c Methylglyoxal + h c H+ + nadph c Nicotinamide adenine dinucleotide phosphate - reduced → nadp c Nicotinamide adenine dinucleotide phosphate + acetol c Acetol cytosol | cytosol | - | NP_216962 or NP_215840 or NP_217080 or NP_215679 or YP_177665 or NP_216808 or NP_216783 or YP_177938 or NP_216103 or NP_216453 or NP_215662 or NP_216789 or NP_215312 or YP_177873 or NP_214653 or NP_216660 or NP_217890 or NP_216076 or NP_216535 or NP_218440 or NP_217818 or NP_214814 or NP_216926 or NP_217097 or NP_218265 or NP_217226 or NP_215948 or NP_215657 or NP_215599 or NP_215938 or NP_215955 or NP_218041 | -
SULRSI__cytop: 3.0h2o c+3.0nadp c+slnt c→4.0h c+3.0nadph c+sel c | 3 nadp c Nicotinamide adenine dinucleotide phosphate + 3 h2o c H2O H2O + slnt c Selenite → 4 h c H+ + 3 nadph c Nicotinamide adenine dinucleotide phosphate - reduced + sel c Selenate | cytosol | - | NP_217247 | -
HPYRRy__cytop: h c+hpyr c+nadph c→glyc R c+nadp c | h c H+ + nadph c Nicotinamide adenine dinucleotide phosphate - reduced + hpyr c Hydroxypyruvate → glyc R c (R)-Glycerate + nadp c Nicotinamide adenine dinucleotide phosphate | cytosol | 1.1.1.79, 1.1.1.81 | NP_216922 | -
3OAR80__cytop: 3ooctACP c+h c+nadph c⇌3hoctACP c+nadp c | h c H+ + nadph c Nicotinamide adenine dinucleotide phosphate - reduced + 3ooctACP c 3-Oxooctanoyl-[acyl-carrier protein] ⇌ 3hoctACP c (R)-3-Hydroxyoctanoyl-[acyl-carrier protein] + nadp c Nicotinamide adenine dinucleotide phosphate | cytosol | 1.1.1.100, 2.3.1.86, 2.3.1.85 | NP_216241 or NP_216962 or NP_216660 or NP_215679 or YP_177665 or NP_216535 or NP_216808 or NP_218440 or NP_217818 or NP_217097 or NP_218265 or YP_177938 or NP_217226 or NP_215599 or NP_215662 or NP_215938 or NP_215455 or NP_215955 or NP_218041 | -
CYEUOLS__cytop: 2.0h c+nadph c+2.0o2 c+menecyart c⇌for c+2.0h2o c+nadp c+cyeuol c | 2 h c H+ + nadph c Nicotinamide adenine dinucleotide phosphate - reduced + menecyart c 24-Methylenecycloartanol + 2 o2 c O2 O2 ⇌ for c Formate + cyeuol c Cycloeucalenol + nadp c Nicotinamide adenine dinucleotide phosphate + 2 h2o c H2O H2O | cytosol | - | - | -
FDH__cytop: for c+nad c→co2 c+nadh c | for c Formate + nad c Nicotinamide adenine dinucleotide → nadh c Nicotinamide adenine dinucleotide - reduced + co2 c CO2 CO2 | cytosol | 1.2.1.2 | NP_215794 | -
QUINDH__cytop: nad c+quin c⇌3dhq c+2.0h c+nadh c | quin c Quinate + nad c Nicotinamide adenine dinucleotide ⇌ 2 h c H+ + nadh c Nicotinamide adenine dinucleotide - reduced + 3dhq c 3-Dehydroquinate | cytosol | 1.1.1.282, 1.1.1.24 | NP_215852 | -
DHQTi__cytop: 3dhq c→3dhsk c+h2o c | 3dhq c 3-Dehydroquinate → 3dhsk c 3-Dehydroshikimate + h2o c H2O H2O | cytosol | 4.2.1.10 | NP_217354 | -
SHK3Dr__cytop: 3dhsk c+h c+nadph c⇌nadp c+skm c | 3dhsk c 3-Dehydroshikimate + h c H+ + nadph c Nicotinamide adenine dinucleotide phosphate - reduced ⇌ nadp c Nicotinamide adenine dinucleotide phosphate + skm c Shikimate | cytosol | 1.1.1.282, 1.1.1.25 | NP_215852 | -
LSERDHr__cytop: nadp c+ser L c⇌2amsa c+h c+nadph c | nadp c Nicotinamide adenine dinucleotide phosphate + ser L c L-Serine ⇌ h c H+ + nadph c Nicotinamide adenine dinucleotide phosphate - reduced + 2amsa c 2-Aminomalonate semialdehyde | cytosol | 1.1.1.276 | NP_216241 or NP_216103 or NP_216453 or YP_177665 or YP_177884 or NP_215955 or NP_217911 | -
DSERDHr__cytop: nadp c+ser D c⇌2amsa c+h c+nadph c | nadp c Nicotinamide adenine dinucleotide phosphate + ser D c D-Serine ⇌ h c H+ + nadph c Nicotinamide adenine dinucleotide phosphate - reduced + 2amsa c 2-Aminomalonate semialdehyde | cytosol | - | NP_216241 or NP_216103 or NP_216453 or YP_177665 or YP_177884 or NP_215955 or NP_217911 | -
SULR__cytop: 5.0h c+3.0nadph c+so3 c→3.0h2o c+h2s c+3.0nadp c | 5 h c H+ + 3 nadph c Nicotinamide adenine dinucleotide phosphate - reduced + so3 c Sulfite → 3 nadp c Nicotinamide adenine dinucleotide phosphate + h2s c Hydrogen sulfide + 3 h2o c H2O H2O | cytosol | 1.8.1.2 | NP_217247 | -
H2SO__cytop: h2s c+2.0o2 c→2.0h c+so4 c | h2s c Hydrogen sulfide + 2 o2 c O2 O2 → 2 h c H+ + so4 c Sulfate | cytosol | - | - | -
HCO3E__cytop: co2 c+h2o c⇌h c+hco3 c | co2 c CO2 CO2 + h2o c H2O H2O ⇌ h c H+ + hco3 c Bicarbonate | cytosol | 4.2.1.1 | NP_216379 or NP_215746 | -
DHPPDA2__cytop: 25drapp c+h c+h2o c→5apru c+nh4 c | h c H+ + 25drapp c 2,5-Diamino-6-(ribosylamino)-4-(3H)-pyrimidinone 5'-phosphate + h2o c H2O H2O → 5apru c 5-Amino-6-(5'-phosphoribosylamino)uracil + nh4 c Ammonium | cytosol | 3.5.4.26 | YP_177990 | -
APRAUR__cytop: 5apru c+h c+nadph c→5aprbu c+nadp c | h c H+ + nadph c Nicotinamide adenine dinucleotide phosphate - reduced + 5apru c 5-Amino-6-(5'-phosphoribosylamino)uracil → nadp c Nicotinamide adenine dinucleotide phosphate + 5aprbu c 5-Amino-6-(5'-phosphoribitylamino)uracil | cytosol | 1.1.1.193 | YP_177990 | -
PMDPHT__cytop: 5aprbu c+h2o c→4r5au c+pi c | 5aprbu c 5-Amino-6-(5'-phosphoribitylamino)uracil + h2o c H2O H2O → pi c Phosphate + 4r5au c 4-(1-D-Ribitylamino)-5-aminouracil | cytosol | 3.1.3.104 | - | -
RBFSa__cytop: 4r5au c+db4p c→dmlz c+2.0h2o c+pi c | db4p c 3,4-dihydroxy-2-butanone 4-phosphate + 4r5au c 4-(1-D-Ribitylamino)-5-aminouracil → pi c Phosphate + dmlz c 6,7-Dimethyl-8-(1-D-ribityl)lumazine + 2 h2o c H2O H2O | cytosol | 2.5.1.78, 2.5.1.9 | NP_217023 or NP_218438 | -
RBFSb__cytop: 2.0dmlz c→4r5au c+ribflv c | 2 dmlz c 6,7-Dimethyl-8-(1-D-ribityl)lumazine → ribflv c Riboflavin C17H20N4O6 + 4r5au c 4-(1-D-Ribitylamino)-5-aminouracil | cytosol | 2.5.1.9 | NP_217023 | -
FLVR__cytop: h c+nadph c+ribflv c→nadp c+rbflvrd c | h c H+ + nadph c Nicotinamide adenine dinucleotide phosphate - reduced + ribflv c Riboflavin C17H20N4O6 → rbflvrd c Reduced riboflavin + nadp c Nicotinamide adenine dinucleotide phosphate | cytosol | 1.5.1.30, 1.5.1.41 | - | -
ME2__cytop: mal L c+nadp c→co2 c+nadph c+pyr c | nadp c Nicotinamide adenine dinucleotide phosphate + mal L c L-Malate → nadph c Nicotinamide adenine dinucleotide phosphate - reduced + co2 c CO2 CO2 + pyr c Pyruvate | cytosol | 1.1.1.40 | NP_215816 | -
UNDACP__cytop: 4.0malACP c+8.0nadph c+propacp c→4.0ACP c+4.0co2 c+8.0nadp c+undacp c | 8 nadph c Nicotinamide adenine dinucleotide phosphate - reduced + 4 malACP c Malonyl-[acyl-carrier protein] + propacp c Propanoyl-ACP → 4 co2 c CO2 CO2 + 4 ACP c Acyl carrier protein + 8 nadp c Nicotinamide adenine dinucleotide phosphate + undacp c Undecanoyl-ACP | cytosol | - | NP_216962 or NP_216660 or NP_215679 or YP_177665 or NP_216535 or NP_216808 or NP_218440 or NP_217818 or NP_217097 or NP_216493 or NP_217911 or NP_218265 or YP_177938 or NP_217226 or NP_215599 or NP_215662 or NP_215938 or NP_215955 or NP_218041 | -
HSDy__cytop: hom L c+nadp c⇌aspsa c+h c+nadph c | hom L c L-Homoserine + nadp c Nicotinamide adenine dinucleotide phosphate ⇌ h c H+ + nadph c Nicotinamide adenine dinucleotide phosphate - reduced + aspsa c L-Aspartate 4-semialdehyde | cytosol | 1.1.1.3 | NP_214989 | -
HSDxi__cytop: aspsa c+h c+nadh c⇌hom L c+nad c | h c H+ + nadh c Nicotinamide adenine dinucleotide - reduced + aspsa c L-Aspartate 4-semialdehyde ⇌ hom L c L-Homoserine + nad c Nicotinamide adenine dinucleotide | cytosol | 1.1.1.3 | NP_214989 | -
HSK__cytop: atp c+hom L c→adp c+h c+phom c | hom L c L-Homoserine + atp c ATP C10H12N5O13P3 → adp c ADP C10H12N5O10P2 + h c H+ + phom c O-Phospho-L-homoserine | cytosol | 2.7.1.39 | NP_215755 | -
34DHOXPEGOX__cytop: h c+nadh c+34dhmald c⇌nad c+34dhoxpeg c | 34dhmald c 3,4-Dihydroxymandelaldehyde + h c H+ + nadh c Nicotinamide adenine dinucleotide - reduced ⇌ nad c Nicotinamide adenine dinucleotide + 34dhoxpeg c 3,4-Dihydroxyphenylethyleneglycol | cytosol | 1.1.1.1 | NP_218242 or NP_214773 or NP_214645 or NP_216900 | -
THRD__cytop: nad c+thr L c→2aobut c+h c+nadh c | thr L c L-Threonine + nad c Nicotinamide adenine dinucleotide → h c H+ + nadh c Nicotinamide adenine dinucleotide - reduced + 2aobut c L-2-Amino-3-oxobutanoate | cytosol | 1.1.1.103 | NP_217764 or NP_214773 or NP_216783 or NP_216900 | -
TARTRDH2__cytop: nad c+tartr M c⇌h c+nadh c+oxglyc c | tartr__M_c_Meso Tartaric acid C4H4O6 + nad c Nicotinamide adenine dinucleotide ⇌ h c H+ + nadh c Nicotinamide adenine dinucleotide - reduced + oxglyc_c_Oxaloglycolate C4H2O6 | cytosol | 1.1.1.93 | NP_217139 | -
EAR180y__cytop: h c+nadph c+toctd2eACP c→nadp c+ocdcaACP c | h c H+ + nadph c Nicotinamide adenine dinucleotide phosphate - reduced + toctd2eACP c Trans-octadec-2-enoyl-[acyl-carrier protein] → nadp c Nicotinamide adenine dinucleotide phosphate + ocdcaACP c Octadecanoyl-ACP (n-C18:0ACP) | cytosol | 1.3.1.10 | NP_218440 or YP_177674 | -
4MZYMR__cytop: 2.0h2o c+nadp c+4mzym int2 c⇌h c+nadph c+o2 c+4mzym c | 4mzym int2 c 4 Methylzymosterol intermediate 2 C28H44O + nadp c Nicotinamide adenine dinucleotide phosphate + 2 h2o c H2O H2O ⇌ h c H+ + nadph c Nicotinamide adenine dinucleotide phosphate - reduced + 4mzym c 4 methylzymosterol C28H46O + o2 c O2 O2 | cytosol | - | - | -
4MZYMDM__cytop: 2.0h c+nadph c+2.0o2 c+4mzym c⇌for c+2.0h2o c+nadp c+zymst c | 2 h c H+ + nadph c Nicotinamide adenine dinucleotide phosphate - reduced + 4mzym c 4 methylzymosterol C28H46O + 2 o2 c O2 O2 ⇌ for c Formate + nadp c Nicotinamide adenine dinucleotide phosphate + 2 h2o c H2O H2O + zymst c Zymosterol C27H44O | cytosol | - | - | -
FACT__cytop: 2obut c+coa c⇌for c+2.0ppcoa c | 2obut c 2-Oxobutanoate + coa c Coenzyme A ⇌ for c Formate + 2 ppcoa c Propanoyl-CoA | cytosol | - | - | -
FORCT__cytop: forcoa c+oxa c⇌for c+oxalcoa c | oxa c Oxalate + forcoa c Formyl-CoA(4-) ⇌ for c Formate + oxalcoa c Oxalyl-CoA | cytosol | 2.8.3.16 | NP_214695 | -
OXCDC__cytop: h c+oxalcoa c→co2 c+forcoa c | h c H+ + oxalcoa c Oxalyl-CoA → co2 c CO2 CO2 + forcoa c Formyl-CoA(4-) | cytosol | 4.1.1.8 | NP_215011 or NP_217017 or YP_177814 or YP_177994 | -
MCITS__cytop: h2o c+oaa c+ppcoa c→2mcit c+coa c+h c | oaa c Oxaloacetate + ppcoa c Propanoyl-CoA + h2o c H2O H2O → h c H+ + 2mcit c 2-Methylcitrate + coa c Coenzyme A | cytosol | 2.3.3.5 | NP_217821 or NP_215801 or NP_214625 | -
MCA__cytop: 2mcit c→micit c | 2mcit c 2-Methylcitrate → micit c Methylisocitrate | cytosol | - | - | -
DODECACID__cytop: atp c+6.0coa c+5.0fad c+5.0nad c+dodecacid c→6.0accoa c+amp c+5.0fadh2 c+5.0nadh c+ppi c | 5 fad c Flavin adenine dinucleotide oxidized + 5 nad c Nicotinamide adenine dinucleotide + atp c ATP C10H12N5O13P3 + dodecacid c Dodecanoic acid + 6 coa c Coenzyme A → amp c AMP C10H12N5O7P + 6 accoa c Acetyl-CoA + 5 nadh c Nicotinamide adenine dinucleotide - reduced + ppi c Diphosphate + 5 fadh2 c Flavin adenine dinucleotide reduced | cytosol | - | YP_177661 or NP_217669 or NP_214568 or NP_214701 or NP_217268 or NP_215390 or YP_177808 or NP_214766 or YP_177800 or NP_218132 or NP_216598 or NP_215874 or NP_216190 or NP_216855 or (YP_177661 and NP_214701 and NP_217268 and NP_215390 and YP_177800 and NP_215874 and NP_216855 and NP_215200 and YP_009030035 and YP_177985 and NP_215087 and NP_216726 and NP_216561 and NP_217983 and NP_217949 and YP_007412423 and NP_218010 and NP_214930 and NP_217736 and NP_217416 and NP_215197 and NP_217737 and NP_215384 and NP_214607 and NP_215630 and NP_216736 and YP_177941 and NP_218141 and YP_177758 and NP_216527) or (NP_214701 and NP_214607 and YP_177941 and YP_178004 and NP_216115 and NP_215390 and NP_217983 and NP_218010) or NP_215530 or NP_214941 or YP_009030035 or NP_217578 or NP_216726 or (NP_216962 and NP_217669 and NP_217268 and NP_216808 and YP_177808 and NP_214766 and NP_218132 and NP_215874 and YP_177938 and NP_216855 and NP_215662 and NP_214941 and YP_009030035 and NP_217578 and NP_216726 and NP_216660 and NP_216535 and NP_218440 and NP_217097 and NP_217416 and NP_215210 and NP_217737 and NP_218265 and NP_218230 and YP_177950 and NP_217226 and NP_215630 and NP_215599 and NP_215938 and NP_215955 and NP_218041) or NP_217983 or YP_007412423 or NP_218010 or NP_217736 or NP_217416 or NP_215197 or NP_215210 or NP_217737 or NP_218230 or YP_177950 or NP_214607 or NP_215630 or YP_177941 or NP_218315 or YP_178004 or NP_216115 or YP_177758 or NP_216527 | -
ACACT3r__cytop: accoa c+hxcoa c⇌3oocoa c+coa c | accoa c Acetyl-CoA + hxcoa c Hexanoyl-CoA (n-C6:0CoA) ⇌ 3oocoa c 3-Oxooctanoyl-CoA + coa c Coenzyme A | cytosol | 2.3.1.9 | NP_215200 or NP_216736 or NP_218141 or YP_177985 or NP_214930 or NP_215087 | -
HACD3__cytop: 3oocoa c+h c+nadh c⇌3hocoa c+nad c | h c H+ + nadh c Nicotinamide adenine dinucleotide - reduced + 3oocoa c 3-Oxooctanoyl-CoA ⇌ nad c Nicotinamide adenine dinucleotide + 3hocoa c (S)-3-Hydroxyoctanoyl-CoA | cytosol | 1.1.1.211, 1.1.1.35 | YP_178004 | -
HACD3i__cytop: 3hocoa c+nad c→3oocoa c+h c+nadh c | nad c Nicotinamide adenine dinucleotide + 3hocoa c (S)-3-Hydroxyoctanoyl-CoA → h c H+ + nadh c Nicotinamide adenine dinucleotide - reduced + 3oocoa c 3-Oxooctanoyl-CoA | cytosol | 1.1.1.211, 1.1.1.35 | YP_178004 | -
NNDPR__cytop: 2.0h c+prpp c+quln c→co2 c+nicrnt c+ppi c | 2 h c H+ + prpp c 5-Phospho-alpha-D-ribose 1-diphosphate + quln c Quinolinate → nicrnt c Nicotinate D-ribonucleotide + co2 c CO2 CO2 + ppi c Diphosphate | cytosol | 2.4.2.19 | NP_218203 | -
NNDMBRT__cytop: dmbzid c+nicrnt c→5prdmbz c+h c+nac c | nicrnt c Nicotinate D-ribonucleotide + dmbzid c 5,6-Dimethylbenzimidazole → h c H+ + nac c Nicotinate + 5prdmbz c N1-(5-Phospho-alpha-D-ribosyl)-5,6-dimethylbenzimidazole | cytosol | 2.4.2.21 | NP_215059 | -
RZ5PP__cytop: 5prdmbz c+h2o c→pi c+rdmbzi c | 5prdmbz c N1-(5-Phospho-alpha-D-ribosyl)-5,6-dimethylbenzimidazole + h2o c H2O H2O → pi c Phosphate + rdmbzi c N1-(alpha-D-ribosyl)-5,6-dimethylbenzimidazole | cytosol | 3.1.3.73 | - | -
ASAD__cytop: aspsa c+nadp c+pi c⇌4pasp c+h c+nadph c | pi c Phosphate + nadp c Nicotinamide adenine dinucleotide phosphate + aspsa c L-Aspartate 4-semialdehyde ⇌ 4pasp c 4-Phospho-L-aspartate + h c H+ + nadph c Nicotinamide adenine dinucleotide phosphate - reduced | cytosol | 1.2.1.11 | NP_217476 | -
ASPK__cytop: asp L c+atp c⇌4pasp c+adp c | asp L c L-Aspartate + atp c ATP C10H12N5O13P3 ⇌ 4pasp c 4-Phospho-L-aspartate + adp c ADP C10H12N5O10P2 | cytosol | 2.7.2.4 | NP_216740 | -
LDH_L__cytop: lac L c+nad c⇌h c+nadh c+pyr c | nad c Nicotinamide adenine dinucleotide + lac L c L-Lactate ⇌ h c H+ + nadh c Nicotinamide adenine dinucleotide - reduced + pyr c Pyruvate | cytosol | 1.1.1.27 | NP_215698 or NP_218231 | -
THFOR2__cytop: 2.0h c+2.0nadph c+fol c→2.0nadp c+thf c | 2 h c H+ + 2 nadph c Nicotinamide adenine dinucleotide phosphate - reduced + fol c Folate → 2 nadp c Nicotinamide adenine dinucleotide phosphate + thf c 5,6,7,8-Tetrahydrofolate | cytosol | 1.5.1.3 | NP_216383 | -
G3PD2__cytop: glyc3p c+nadp c⇌dhap c+h c+nadph c | nadp c Nicotinamide adenine dinucleotide phosphate + glyc3p c Glycerol 3-phosphate ⇌ h c H+ + nadph c Nicotinamide adenine dinucleotide phosphate - reduced + dhap c Dihydroxyacetone phosphate | cytosol | 1.1.1.94 | YP_177700 or NP_215674 | -
FBA3__cytop: s17bp c⇌dhap c+e4p c | s17bp c Sedoheptulose 1,7-bisphosphate ⇌ dhap c Dihydroxyacetone phosphate + e4p c D-Erythrose 4-phosphate | cytosol | 4.1.2.13 | NP_216791 | -
G3PD4__cytop: glyc3p c+mqn7 c⇌dhap c+mql7 c | mqn7_c_Menaquinone 7 C46H64O2 + glyc3p c Glycerol 3-phosphate ⇌ mql7_c_Menaquinol 7 C46H66O2 + dhap c Dihydroxyacetone phosphate | cytosol | - | NP_218210 | -
QULNS__cytop: dhap c+iasp c→2.0h2o c+pi c+quln c | iasp c Iminoaspartate + dhap c Dihydroxyacetone phosphate → pi c Phosphate + 2 h2o c H2O H2O + quln c Quinolinate | cytosol | 2.5.1.72 | NP_216566 | -
TPI__cytop: dhap c⇌g3p c | dhap c Dihydroxyacetone phosphate ⇌ g3p c Glyceraldehyde 3-phosphate | cytosol | 5.3.1.1 | NP_218188 | -
FBA__cytop: fdp c⇌dhap c+g3p c | fdp c D-Fructose 1,6-bisphosphate ⇌ g3p c Glyceraldehyde 3-phosphate + dhap c Dihydroxyacetone phosphate | cytosol | 4.1.2.13 | NP_216791 | -
DDPGALA__cytop: 2dh3dgal6p c⇌g3p c+pyr c | 2dh3dgal6p c 2-Dehydro-3-deoxy-D-galactonate 6-phosphate ⇌ g3p c Glyceraldehyde 3-phosphate + pyr c Pyruvate | cytosol | 4.1.2.55, 4.1.2.21 | - | -
TKT2__cytop: e4p c+xu5p D c⇌f6p c+g3p c | xu5p D c D-Xylulose 5-phosphate + e4p c D-Erythrose 4-phosphate ⇌ g3p c Glyceraldehyde 3-phosphate + f6p c D-Fructose 6-phosphate | cytosol | 2.2.1.1 | NP_215129 | -
GF6PTA__cytop: f6p c+gln L c→gam6p c+glu L c | f6p c D-Fructose 6-phosphate + gln L c L-Glutamine → gam6p c D-Glucosamine 6-phosphate + glu L c L-Glutamate | cytosol | 2.6.1.16 | NP_215213 | -
PGAMT__cytop: gam1p c⇌gam6p c | gam1p c D-Glucosamine 1-phosphate ⇌ gam6p c D-Glucosamine 6-phosphate | cytosol | 5.4.2.10 | NP_215404 or NP_217654 or NP_217356 | -
GLUR__cytop: glu D c⇌glu L c | glu D c D-Glutamate ⇌ glu L c L-Glutamate | cytosol | 5.1.1.3 | NP_216286 | -
ACOTA__cytop: acorn c+akg c⇌acg5sa c+glu L c | akg c 2-Oxoglutarate + acorn c N2-Acetyl-L-ornithine ⇌ glu L c L-Glutamate + acg5sa c N-Acetyl-L-glutamate 5-semialdehyde | cytosol | 2.6.1.11 | NP_216600 or NP_216446 or NP_218088 or NP_217917 or NP_217894 | -
GLU5K__cytop: atp c+glu L c→adp c+glu5p c | glu L c L-Glutamate + atp c ATP C10H12N5O13P3 → adp c ADP C10H12N5O10P2 + glu5p c L-Glutamate 5-phosphate | cytosol | 2.7.2.11 | NP_216395 | -
G5SD__cytop: glu5p c+h c+nadph c→glu5sa c+nadp c+pi c | glu5p c L-Glutamate 5-phosphate + h c H+ + nadph c Nicotinamide adenine dinucleotide phosphate - reduced → pi c Phosphate + nadp c Nicotinamide adenine dinucleotide phosphate + glu5sa c L-Glutamate 5-semialdehyde | cytosol | 1.2.1.41 | NP_217127 | -
G5SADs__cytop: glu5sa c→1pyr5c c+h c+h2o c | glu5sa c L-Glutamate 5-semialdehyde → h c H+ + 1pyr5c c 1-Pyrroline-5-carboxylate + h2o c H2O H2O | cytosol | - | - | -
P5CRx__cytop: 1pyr5c c+2.0h c+nadh c→nad c+pro L c | 2 h c H+ + nadh c Nicotinamide adenine dinucleotide - reduced + 1pyr5c c 1-Pyrroline-5-carboxylate → pro L c L-Proline + nad c Nicotinamide adenine dinucleotide | cytosol | 1.5.1.2, 1.5.99.8 | NP_216128 | -
SHCHD2__cytop: dscl c+nad c→h c+nadh c+scl c | nad c Nicotinamide adenine dinucleotide + dscl c Dihydrosirohydrochlorin → h c H+ + nadh c Nicotinamide adenine dinucleotide - reduced + scl c Sirohydrochlorin | cytosol | 1.3.1.76 | NP_215580 | -
EAR121x__cytop: h c+nadh c+t3c5ddeceACP c→cddec5eACP c+nad c | h c H+ + nadh c Nicotinamide adenine dinucleotide - reduced + t3c5ddeceACP c Trans-3-cis-5-dodecenoyl-[acyl-carrier protein] → nad c Nicotinamide adenine dinucleotide + cddec5eACP c Cis-dodec-5-enoyl-[acyl-carrier protein] (n-C12:1) | cytosol | 1.3.1.9 | NP_218440 or YP_177674 | -
3OAS141__cytop: cddec5eACP c+h c+malACP c→3ocmrs7eACP c+ACP c+co2 c | h c H+ + malACP c Malonyl-[acyl-carrier protein] + cddec5eACP c Cis-dodec-5-enoyl-[acyl-carrier protein] (n-C12:1) → co2 c CO2 CO2 + ACP c Acyl carrier protein + 3ocmrs7eACP c 3-oxo-cis-myristol-7-eoyl-[acyl-carrier protein] | cytosol | 2.3.1.41 | NP_216382 or NP_216329 | -
3OAR141__cytop: 3ocmrs7eACP c+h c+nadph c→3hcmrs7eACP c+nadp c | h c H+ + nadph c Nicotinamide adenine dinucleotide phosphate - reduced + 3ocmrs7eACP c 3-oxo-cis-myristol-7-eoyl-[acyl-carrier protein] → 3hcmrs7eACP c (R)-3-hydroxy-cis-myristol-7-eoyl-[acyl-carrier protein] + nadp c Nicotinamide adenine dinucleotide phosphate | cytosol | 1.1.1.100 | NP_216241 or NP_216962 or NP_216660 or NP_215679 or YP_177665 or NP_216535 or NP_216808 or NP_218440 or NP_217818 or NP_217097 or NP_218265 or YP_177938 or NP_217226 or NP_215599 or NP_215662 or NP_215938 or NP_215455 or NP_215955 or NP_218041 | -
PYR5CD2__cytop: 1pyr5c c+2.0h2o c+nadp c→glu L c+h c+nadh c | nadp c Nicotinamide adenine dinucleotide phosphate + 1pyr5c c 1-Pyrroline-5-carboxylate + 2 h2o c H2O H2O → h c H+ + nadh c Nicotinamide adenine dinucleotide - reduced + glu L c L-Glutamate | cytosol | - | - | -
UNK3__cytop: glu L c+2kmb c→akg c+met L c | glu L c L-Glutamate + 2kmb c 2-keto-4-methylthiobutyrate → akg c 2-Oxoglutarate + met L c L-Methionine | cytosol | 2.6.1.57, 2.6.1.5 | - | -
TAUDO__cytop: akg c+o2 c+taur c→aacald c+co2 c+h c+so3 c+succ c | akg c 2-Oxoglutarate + taur c Taurine C2H7NO3S + o2 c O2 O2 → h c H+ + co2 c CO2 CO2 + succ c Succinate + so3 c Sulfite + aacald c Aminoacetaldehyde | cytosol | 1.14.11.17 | NP_216282 or NP_215068 | -
ALDH_1__cytop: h2o c+nad c+mmtsa c⇌2.0h c+nadh c+mmal c | mmtsa c (S)-Methylmalonate semialdehyde + nad c Nicotinamide adenine dinucleotide + h2o c H2O H2O ⇌ 2 h c H+ + nadh c Nicotinamide adenine dinucleotide - reduced + mmal c Methylmalonate C4H4O4 | cytosol | - | - | -